Gut microbiome atlas model msp_0059: Aminoacyl-tRNA biosynthesis
Organism: Barnesiella intestinihominis (metagenomic species pangenome msp_0059)
18 reactions.
The model file names no subsystems; reactions are grouped by the subsystem or pathway that their identifiers have in BiGG, VMH, KEGG or MetaCyc, so a group may be only a fragment of its pathway.

1. L-Tyrosine:tRNA(Tyr) ligase (AMP-forming) (rxn06280), EC 6.1.1.1
   ATP + H+ + L-Tyrosine + tRNA(Tyr) => PPi + AMP + L-Tyrosyl-tRNA(Tyr)  (cytosol)

2. L-Alanine:tRNA(Ala) ligase (AMP-forming) (rxn06300), EC 6.1.1.7
   ATP + L-Alanine + H+ + tRNA(Ala) => PPi + AMP + L-Alanyl-tRNA  (cytosol)

3. L-Arginine:tRNA(Arg) ligase (AMP-forming) (rxn06432), EC 6.1.1.19
   ATP + L-Arginine + H+ + tRNA(Arg) => PPi + AMP + L-Arginyl-tRNA  (cytosol)

4. L-Asparagine:tRNA(Asn) ligase (AMP-forming) (rxn06434), EC 6.1.1.22
   ATP + H+ + L-Asparagine + tRNA(Asn) => PPi + AMP + Asn-tRNA(Asn)  (cytosol)

5. L-Cysteine:tRNA(Cys) ligase (AMP-forming) (rxn06435), EC 6.1.1.16
   ATP + H+ + L-Cysteine + tRNA(Cys) => PPi + AMP + L-Cysteinyl-tRNA(Cys)  (cytosol)

6. L-Glutamine:tRNA(Gln) ligase (AMP-forming) (rxn06437), EC 6.1.1.18
   ATP + L-Glutamine + H+ + tRNA(Gln) => PPi + AMP + Gln-tRNA(Gln)  (cytosol)

7. Glycine:tRNA(Gly) ligase (AMP-forming) (rxn06438), EC 6.1.1.14
   ATP + Glycine + H+ + tRNA(Gly) => PPi + AMP + Glycyl-tRNA(Gly)  (cytosol)

8. L-Histidine:tRNA(His) ligase (AMP-forming) (rxn06439), EC 6.1.1.21
   ATP + H+ + L-Histidine + tRNA(His) => PPi + AMP + L-Histidyl-tRNA(His)  (cytosol)

9. L-Isoleucine:tRNA(Ile) ligase (AMP-forming) (rxn06440), EC 6.1.1.5
   ATP + H+ + L-Isoleucine + tRNA(Ile) => PPi + AMP + L-Isoleucyl-tRNA(Ile)  (cytosol)

10. L-Leucine:tRNA(Leu) ligase (AMP-forming) (rxn06441), EC 6.1.1.4
   ATP + H+ + L-Leucine + tRNA(Leu) => PPi + AMP + L-Leucyl-tRNA  (cytosol)

11. L-Methionine:tRNAMet ligase (AMP-forming) (rxn06443), EC 6.1.1.10
   ATP + L-Methionine + H+ + tRNA(Met) => PPi + AMP + L-Methionyl-tRNA  (cytosol)

12. L-Phenylalanine:tRNA(Ala) ligase (AMP-forming) (rxn06444), EC 6.1.1.20
   ATP + L-Phenylalanine + H+ + tRNA(Phe) => PPi + AMP + L-Phenylalanyl-tRNA(Phe)  (cytosol)

13. L-Proline:tRNA(Pro) ligase (AMP-forming) (rxn06445), EC 6.1.1.15
   ATP + H+ + L-Proline + tRNA(Pro) => PPi + AMP + L-Prolyl-tRNA(Pro)  (cytosol)

14. L-Serine:tRNA(Ser) ligase (AMP-forming) (rxn06446), EC 6.1.1.11
   ATP + L-Serine + tRNA(Ser) => PPi + AMP + L-Seryl-tRNA(Ser)  (cytosol)

15. L-Threonine:tRNA(Thr) ligase (AMP-forming) (rxn06447), EC 6.1.1.3
   ATP + L-Threonine + tRNA(Thr) => PPi + AMP + L-Threonyl-tRNA(Thr)  (cytosol)

16. L-Tryptophan -tRNA(Trp) ligase (AMP-forming) (rxn06448), EC 6.1.1.2
   ATP + L-Tryptophan + H+ + tRNA(Trp) => PPi + AMP + L-Tryptophanyl-tRNA(Trp)  (cytosol)

17. L-Valine:tRNAVal ligase (AMP-forming) (rxn06449), EC 6.1.1.9
   ATP + H+ + L-Valine + tRNA(Val) => PPi + AMP + L-Valyl-tRNA(Val)  (cytosol)

18. L-Aspartate:tRNA(Asp) ligase (AMP-forming) (rxn06936), EC 6.1.1.12, 6.1.1.23
   ATP + L-Aspartate + H+ + tRNA(Asp) => PPi + AMP + L-Aspartyl-tRNA(Asp)  (cytosol)